A KEGG organism pathway
Organism: Brachyspira pilosicoli P43/6/78 (Prokaryotes > Bacteria > Spirochaetota > Brachyspira)
Projected from a reference pathway through KEGG orthologs, so not all of it need apply to this organism.
Only part of this genome's gene assignments is listed here.

Genes
BPP43_08585: exodeoxyribonuclease [K01142; EC 3.1.11.2]
BPP43_05830: 3-methyl-adenine-D-glycosylase I [K01246; EC 3.2.2.20]
BPP43_11045: NAD-dependent DNA ligase [K01972; EC 6.5.1.2]
BPP43_05380: formamidopyrimidine D-glycolase [K10563; EC 3.2.2.23, 4.2.99.18]
BPP43_11880: endonuclease III [K10773; EC 3.2.2.-, 4.2.99.18]
BPP43_07200: uracil DNA glycosylase [K21929; EC 3.2.2.27]

This pathway is Base excision repair - Brachyspira pilosicoli P43/6/78.
KEGG pathway bpip03410
Class: Genetic Information Processing > Replication and repair

Base excision repair (BER) is the predominant DNA damage repair pathway for the processing of small base lesions, derived from oxidation and alkylation damages. BER is normally defined as DNA repair initiated by lesion-specific DNA glycosylases and completed by either of the two sub-pathways: short-patch BER where only one nucleotide is replaced and long-patch BER where 2-13 nucleotides are replaced. Each sub-pathway of BER relies on the formation of protein complexes that assemble at the site of the DNA lesion and facilitate repair in a coordinated fashion. This process of complex formation appears to provide an increase in specificity and efficiency to the BER pathway, thereby facilitating the maintenance of genome integrity by preventing the accumulation of highly toxic repair intermediates.
